One subsystem of AGORA2 Campylobacter subantarcticus LMG 24374, a genome-scale metabolic model of Campylobacter subantarcticus LMG 24374, version 2.01: 101 reactions and 93 genes.

1. Demand for ATP, Cytosolic
   ATP + Water => ADP + proton + hydrogenphosphate  (cytosol)
   MetaNetX MNXR892

2. DNA replication
   => DNA replication  (cytosol)
   Genes: CSUB8521_RS03585 and CSUB8521_RS00015 and CSUB8521_RS06550 and CSUB8521_RS08515 and CSUB8521_RS00005 and CSUB8521_RS00840 and CSUB8521_RS00010 and CSUB8521_RS05275 and CSUB8521_RS05605 and CSUB8521_RS06810 and CSUB8521_RS02510

3. Protein biosynthesis
   => Protein biosynthesis  (cytosol)
   Genes: CSUB8521_RS05600 and CSUB8521_RS00130 and CSUB8521_RS06960 and CSUB8521_RS00430 and CSUB8521_RS07600 and CSUB8521_RS03185 and CSUB8521_RS00415 and CSUB8521_RS02065 and CSUB8521_RS00500 and CSUB8521_RS00365 and CSUB8521_RS06060 and CSUB8521_RS00205 and CSUB8521_RS00375 and CSUB8521_RS08840 and CSUB8521_RS00070 and CSUB8521_RS00515 and CSUB8521_RS00360 and CSUB8521_RS00495 and CSUB8521_RS03270 and CSUB8521_RS05980 and CSUB8521_RS02845 and CSUB8521_RS04020 and CSUB8521_RS02600 and CSUB8521_RS06275 and CSUB8521_RS00930 and CSUB8521_RS06685 and CSUB8521_RS00425 and CSUB8521_RS02585 and CSUB8521_RS00340 and CSUB8521_RS02350 and CSUB8521_RS00400 and CSUB8521_RS03960 and CSUB8521_RS00405 and CSUB8521_RS00420 and CSUB8521_RS06310 and CSUB8521_RS06895 and CSUB8521_RS06680 and CSUB8521_RS05560 and CSUB8521_RS00395 and CSUB8521_RS03345 and CSUB8521_RS03420 and CSUB8521_RS02935 and CSUB8521_RS00335 and CSUB8521_RS00950 and CSUB8521_RS00355 and CSUB8521_RS02380 and CSUB8521_RS01350 and CSUB8521_RS00385 and CSUB8521_RS05800 and CSUB8521_RS05850 and CSUB8521_RS03850 and CSUB8521_RS05610 and CSUB8521_RS00210 and CSUB8521_RS05820 and CSUB8521_RS00380 and CSUB8521_RS03440 and CSUB8521_RS00390 and CSUB8521_RS06195 and CSUB8521_RS02060 and CSUB8521_RS02385 and CSUB8521_RS08060 and CSUB8521_RS02405 and CSUB8521_RS02840 and CSUB8521_RS00935 and CSUB8521_RS07420 and CSUB8521_RS02375 and CSUB8521_RS00370 and CSUB8521_RS02400 and CSUB8521_RS00410 and CSUB8521_RS00350 and CSUB8521_RS00505 and CSUB8521_RS06890 and CSUB8521_RS00345

4. RNA transcription
   => RNA transcription  (cytosol)
   Genes: CSUB8521_RS05945 and CSUB8521_RS08500 and CSUB8521_RS01750 and CSUB8521_RS02395 and CSUB8521_RS00510 and CSUB8521_RS02390 and CSUB8521_RS05805 and CSUB8521_RS03285 and CSUB8521_RS05885

Boundary reactions, cytosol, leaves the system: 4-Hydroxy-benzyl alcohol; 5-deoxyribose; Biotin; L-homocysteine; KDO(2)-lipid IV(A) with laurate.

Boundary reactions, cytosol, both ways: 4,5-dihydroxy-2,3-pentanedione; Produced biomass.

Boundary reactions, extracellular space, both ways: L-cysteate(1-); Acetate; 2-Oxoglutarate; L-alanyl-L-aspartate; L-alanyl-L-glutamine; L-alanyl-L-glutamate; L-alanylglycine; L-alanyl-L-histidine; L-alanyl-L-leucine; L-alanyl-L-threonine; L-arginine; L-asparagine; L-aspartate; Biotin; butanesulfonate; benzoate; Benzamide; calcium(2+); Cadmium; L-cysteinylglycine; Choline; Chloride; Carbon dioxide; Co2+; Cu2+; laurate; ethanesulfonate; Fe3+; Folate; L-glutamate; Glycyl-L-asparagine; Glycyl-L-aspartate; Gly-Cys; Glycyl-L-glutamine; Glycyl-L-glutamate; Glycylleucine; Glycyl-L-methionine; Glycylphenylalanine; Glycylproline; Glycyl-L-tyrosine; proton; Water; hexanesulfonate; Hg2+; Hypoxanthine; L-isoleucine; Isethionic acid; potassium; L-lactate; L-leucine; D-Methionine; L-methionine; L-methionyl-L-alanine; L-methionine-R-sulfoxide; L-Methionine Sulfoxide; magnesium; Mn2+; Molybdate; 3-(n-Morpholino)Propanesulfonic Acid; methanesulfonate; Sodium; Nicotinate; Ammonium; O2; octadecanoate (n-C18:0); Ornithine; Lead; L-phenylalanine; Protoheme; hydrogenphosphate; (R)-Pantothenate; Diphosphate; Phosphonate; L-proline; Putrescine; Pyridoxal; Riboflavin; L-serine; Siroheme; sulfate; Spermidine; Succinate; sulfoacetate; Taurine; Thiamin; L-tryptophan; tetradecanoate (n-C14:0); L-valine; Xanthine; Zinc.

Genes: CSUB8521_RS03585, CSUB8521_RS00015, CSUB8521_RS06550, CSUB8521_RS08515, CSUB8521_RS00005, CSUB8521_RS00840, CSUB8521_RS00010, CSUB8521_RS05275, CSUB8521_RS05605, CSUB8521_RS06810, CSUB8521_RS02510, CSUB8521_RS05600, CSUB8521_RS00130, CSUB8521_RS06960, CSUB8521_RS00430, CSUB8521_RS07600, CSUB8521_RS03185, CSUB8521_RS00415, CSUB8521_RS02065, CSUB8521_RS00500, CSUB8521_RS00365, CSUB8521_RS06060, CSUB8521_RS00205, CSUB8521_RS00375, CSUB8521_RS08840, CSUB8521_RS00070, CSUB8521_RS00515, CSUB8521_RS00360, CSUB8521_RS00495, CSUB8521_RS03270, CSUB8521_RS05980, CSUB8521_RS02845, CSUB8521_RS04020, CSUB8521_RS02600, CSUB8521_RS06275, CSUB8521_RS00930, CSUB8521_RS06685, CSUB8521_RS00425, CSUB8521_RS02585, CSUB8521_RS00340, CSUB8521_RS02350, CSUB8521_RS00400, CSUB8521_RS03960, CSUB8521_RS00405, CSUB8521_RS00420, CSUB8521_RS06310, CSUB8521_RS06895, CSUB8521_RS06680, CSUB8521_RS05560, CSUB8521_RS00395, CSUB8521_RS03345, CSUB8521_RS03420, CSUB8521_RS02935, CSUB8521_RS00335, CSUB8521_RS00950, CSUB8521_RS00355, CSUB8521_RS02380, CSUB8521_RS01350, CSUB8521_RS00385, CSUB8521_RS05800, CSUB8521_RS05850, CSUB8521_RS03850, CSUB8521_RS05610, CSUB8521_RS00210, CSUB8521_RS05820, CSUB8521_RS00380, CSUB8521_RS03440, CSUB8521_RS00390, CSUB8521_RS06195, CSUB8521_RS02060, CSUB8521_RS02385, CSUB8521_RS08060, CSUB8521_RS02405, CSUB8521_RS02840, CSUB8521_RS00935, CSUB8521_RS07420, CSUB8521_RS02375, CSUB8521_RS00370, CSUB8521_RS02400, CSUB8521_RS00410, CSUB8521_RS00350, CSUB8521_RS00505, CSUB8521_RS06890, CSUB8521_RS00345, CSUB8521_RS05945, CSUB8521_RS08500, CSUB8521_RS01750, CSUB8521_RS02395, CSUB8521_RS00510, CSUB8521_RS02390, CSUB8521_RS05805, CSUB8521_RS03285, CSUB8521_RS05885

Subsystem: Exchange/demand reaction